Path2Models BMID000000141881: Atrazine degradation
Organism: Brucella abortus biovar 1 (strain 9-941)
1 reaction and 12 genes.
The model assigns no subsystems; reactions are grouped by the KEGG pathway of their KEGG reaction, so a group may be only a fragment of its pathway. Arrows are two-way because the pipeline did not curate directions.

1. Urea amidohydrolase (MNXR5297_i), EC 3.5.1.5
   2 H(+) + urea + H2O ⇌ CO(2) + 2 NH4(+)  (intracellular)
   Genes: BruAb1_0294 or BruAb1_0295 or BruAb1_0296 or BruAb1_1353 or BruAb1_1354 or BruAb1_1355 or MetaCyc_GJC2_299_MONOMER or MetaCyc_GJC2_300_MONOMER or MetaCyc_GJC2_301_MONOMER or MetaCyc_GJC2_1382_MONOMER or MetaCyc_GJC2_1383_MONOMER or MetaCyc_GJC2_1384_MONOMER